AGORA2 Staphylococcus aureus subsp aureus 3989: CoA synthesis
Organism: Staphylococcus aureus subsp aureus 3989
11 reactions and 10 genes.

- apoprotein + CoA → acyl carrier protein + H+ + adenosine 3,5-bismonophosphate(4-) in the cytosol. acyl-carrier protein synthase (EC 2.7.8.7), encoded by B706_RS0106465.
- 3-methyl-2-oxobutanoate + H2O + 5,10-Methylenetetrahydrofolate → 2-Dehydropantoate + 5,6,7,8-Tetrahydrofolate in the cytosol. 3-methyl-2-oxobutanoate hydroxymethyltransferase (EC 2.1.2.11), encoded by 1221453.3.2063.peg.
- 2-Dehydropantoate + H+ + NADPH → NADP+ + (R)-Pantoate in the cytosol. 2-dehydropantoate 2-reductase (EC 1.1.1.169), encoded by 1221453.3.2062.peg or 1221453.3.28.peg.
- beta-alanine + ATP + (R)-Pantoate → AMP + H+ + (R)-Pantothenate + Diphosphate in the cytosol. pantothenate synthase (EC 6.3.2.1), encoded by 1221453.3.2064.peg.
- ATP + (R)-Pantothenate → D-4-Phosphopantothenate + ADP + H+ in the cytosol. Pantothenate Kinase (EC 2.7.1.33), encoded by 1221453.3.1242_8.peg.
- D-4-Phosphopantothenate + ATP + L-cysteine → N-((R)-4-Phosphopantothenoyl)-L-cysteine + AMP + H+ + Diphosphate in the cytosol. Phosphopantothenate-Cysteine Ligase (EC 6.3.2.-, 6.3.2.5), encoded by B706_RS0112505.
- N-((R)-4-Phosphopantothenoyl)-L-cysteine + H+ → CO2 + Pantetheine 4-phosphate in the cytosol. Phosphopantothenoylcysteine Decarboxylase (EC 4.1.1.36), encoded by 1221453.3.2283.peg.
- ATP + H+ + Pantetheine 4-phosphate → Dephospho-CoA + Diphosphate in the cytosol. Phosphopantetheine Adenylyltransferase (Ec 2.7.7.3), encoded by 1221453.3.817_15.peg.
- ATP + Dephospho-CoA → ADP + CoA + H+ in the cytosol. Dephospho Coenzyme A Kinase (EC 2.7.1.24), encoded by 1221453.3.1945_12.peg.
- ATP + pantetheine ⇌ ADP + H+ + Pantetheine 4-phosphate in the cytosol. ATP:Pantothenate 4-Phosphotransferase (EC 2.7.1.33), encoded by 1221453.3.1242_8.peg.
- D-4-Phosphopantothenate + CTP + L-cysteine → N-((R)-4-Phosphopantothenoyl)-L-cysteine + CMP + H+ + Diphosphate in the cytosol. (R)-4-Phosphopantothenate:L-Cysteine Ligase Ec:6.3.2.5, encoded by 1221453.3.2283.peg.

Genes: B706_RS0106465, 1221453.3.1945_12.peg, 1221453.3.2062.peg, 1221453.3.28.peg, 1221453.3.2063.peg, 1221453.3.2064.peg, 1221453.3.1242_8.peg, 1221453.3.2283.peg, B706_RS0112505, 1221453.3.817_15.peg